# Metabolic pathways - Pseudomonas aeruginosa YL84 (part 10 of 10)
KEGG pathway paeg01100
Organism: Pseudomonas aeruginosa YL84 (Prokaryotes > Bacteria > other Gammaproteobacteria > Pseudomonas)
The steps and any description are KEGG's general ones. This genome's genes are matched to them by orthology.

[Further reactions]
2-Keto-D-gluconic acid <=> D-Gluconic acid. D-Gluconic acid + FAD <=> 2-Keto-D-gluconic acid + FADH2 (R01741, EC 1.1.99.3). Catalysed by gluconate 2-dehydrogenase alpha chain: AI22_19560; gluconate 2-dehydrogenase gamma chain: AI22_19555; gluconate 2-dehydrogenase (acceptor) , cytochrome c subunit: AI22_19565.
O-Acetyl-L-homoserine <=> L-Homoserine. Acetyl-CoA + L-Homoserine <=> CoA + O-Acetyl-L-homoserine (R01776, EC 2.3.1.31). Catalysed by homoserine O-acetyltransferase/O-succinyltransferase: metX.
Quinate <=> 3-Dehydroquinate. Quinate + NAD+ <=> 3-Dehydroquinate + NADH + H+ (R01872, EC 1.1.1.24). Catalysed by quinate/shikimate dehydrogenase (NAD+): AI22_02690.
O-Acetyl-L-homoserine <=> L-Homocysteine. O-Acetyl-L-homoserine + Thiosulfate + Thioredoxin + H+ <=> L-Homocysteine + Sulfite + Thioredoxin disulfide + Acetate (R02026). Catalysed by O-acetylhomoserine (thiol)-lyase: AI22_06750.
Imidazole-4-acetaldehyde <=> Imidazole-4-acetate. Imidazole-4-acetaldehyde + NAD+ + H2O <=> Imidazole-4-acetate + NADH + H+ (R04065, EC 1.2.1.3). Catalysed by aldehyde dehydrogenase (NAD+): AI22_07400.
N-Methylhistamine <=> Methylimidazole acetaldehyde. N-Methylhistamine + H2O + Oxygen <=> Methylimidazole acetaldehyde + Ammonia + Hydrogen peroxide (R04674, EC 1.4.3.4). Catalysed by monoamine oxidase: AI22_01765.
Nicotinamide-beta-riboside <=> Nicotinamide D-ribonucleotide. Nicotinamide D-ribonucleotide + H2O <=> Nicotinamide-beta-riboside + Orthophosphate (R02323, EC 3.1.3.5). Catalysed by 5'/3'-nucleotidase: AI22_26620.
Nicotinamide D-ribonucleotide <=> NAD+. NAD+ + H2O <=> AMP + Nicotinamide D-ribonucleotide (R00103, EC 3.6.1.22, 3.6.1.9). Catalysed by NAD+ diphosphatase: AI22_17145; nucleoside triphosphate diphosphatase: AI22_12195.
Nicotinamide D-ribonucleotide <=> NAD+. ATP + Nicotinamide D-ribonucleotide <=> Diphosphate + NAD+ (R00137, EC 2.7.7.18). Catalysed by nicotinate-nucleotide adenylyltransferase: AI22_28815.
Nicotinamide D-ribonucleotide <=> Nicotinate D-ribonucleotide. Nicotinamide D-ribonucleotide + H2O <=> Nicotinate D-ribonucleotide + Ammonia (R02322, EC 3.5.1.42). Catalysed by nicotinamide-nucleotide amidase: AI22_18775, AI22_26585.
Deoxyuridine <=> dUMP. dUMP + H2O <=> Deoxyuridine + Orthophosphate (R02102, EC 3.1.3.5, 3.1.3.89). Catalysed by 5'/3'-nucleotidase: AI22_26620; 5'-nucleotidase: AI22_27885.
(R)-S-Lactoylglutathione <=> Methylglyoxal. (R)-S-Lactoylglutathione <=> Glutathione + Methylglyoxal (R02530, EC 4.4.1.5). Catalysed by lactoylglutathione lyase: AI22_06330, AI22_11020, AI22_26105.
2-Keto-D-gluconic acid <=> 6-Phospho-2-dehydro-D-gluconate. ATP + 2-Keto-D-gluconic acid <=> ADP + 6-Phospho-2-dehydro-D-gluconate (R02658, EC 2.7.1.13). Catalysed by dehydrogluconokinase: AI22_19540.
6-Phospho-2-dehydro-D-gluconate <=> 6-Phospho-D-gluconate. 6-Phospho-D-gluconate + NAD+ <=> 6-Phospho-2-dehydro-D-gluconate + NADH + H+ (R02032, EC 1.1.1.43). Catalysed by phosphogluconate 2-dehydrogenase: AI22_19550.
6-Phospho-2-dehydro-D-gluconate <=> 6-Phospho-D-gluconate. 6-Phospho-D-gluconate + NADP+ <=> 6-Phospho-2-dehydro-D-gluconate + NADPH + H+ (R02034, EC 1.1.1.43). Catalysed by phosphogluconate 2-dehydrogenase: AI22_19550.
beta-D-Fructose 6-phosphate <=> alpha-D-Glucose 6-phosphate. alpha-D-Glucose 6-phosphate <=> beta-D-Fructose 6-phosphate (R02740, EC 5.3.1.9). Catalysed by glucose-6-phosphate isomerase: AI22_08270.
2-Deoxy-D-ribose 5-phosphate <=> Deoxyribose. 2-Deoxy-D-ribose 5-phosphate + ADP <=> Deoxyribose + ATP (R02750, EC 2.7.1.15). Catalysed by ribokinase: AI22_17820.
3-Oxoacyl-[acyl-carrier protein] <=> (3R)-3-Hydroxyacyl-[acyl-carrier protein]. (3R)-3-Hydroxyacyl-[acyl-carrier protein] + NADP+ <=> 3-Oxoacyl-[acyl-carrier protein] + NADPH + H+ (R02767, EC 1.1.1.100). Catalysed by 3-oxoacyl-[acyl-carrier protein] reductase: AI22_02975, AI22_04170, AI22_07985, fabG, AI22_14905, AI22_29230.
(3R)-3-Hydroxyacyl-[acyl-carrier protein] <=> trans-2,3-Dehydroacyl-[acyl-carrier protein]. (3R)-3-Hydroxyacyl-[acyl-carrier protein] <=> trans-2,3-Dehydroacyl-[acyl-carrier protein] + H2O (R10208, EC 4.2.1.59). Catalysed by 3-hydroxyacyl-[acyl-carrier protein] dehydratase / trans-2-decenoyl-[acyl-carrier protein] isomerase: AI22_16015; 3-hydroxyacyl-[acyl-carrier-protein] dehydratase: AI22_26720.
UDP-N-acetylmuramoyl-L-alanine <=> UDP-N-acetylmuramoyl-L-alanyl-D-glutamate. ATP + UDP-N-acetylmuramoyl-L-alanine + D-Glutamate <=> ADP + Orthophosphate + UDP-N-acetylmuramoyl-L-alanyl-D-glutamate (R02783, EC 6.3.2.9). Catalysed by UDP-N-acetylmuramoylalanine--D-glutamate ligase: murD (AI22_10085).
UDP-N-acetylmuramoyl-L-alanyl-gamma-D-glutamyl-L-lysine <=> UDPMurNAc(oyl-L-Ala-D-gamma-Glu-L-Lys-D-Ala-D-Ala). ATP + UDP-N-acetylmuramoyl-L-alanyl-gamma-D-glutamyl-L-lysine + D-Alanyl-D-alanine <=> ADP + Orthophosphate + UDPMurNAc(oyl-L-Ala-D-gamma-Glu-L-Lys-D-Ala-D-Ala) (R04573, EC 6.3.2.10). Catalysed by UDP-N-acetylmuramoyl-tripeptide--D-alanyl-D-alanine ligase: AI22_10075.
UDPMurNAc(oyl-L-Ala-D-gamma-Glu-L-Lys-D-Ala-D-Ala) <=> MurAc(oyl-L-Ala-D-gamma-Glu-L-Lys-D-Ala-D-Ala)-diphospho-undecaprenol. UDPMurNAc(oyl-L-Ala-D-gamma-Glu-L-Lys-D-Ala-D-Ala) + di-trans,poly-cis-Undecaprenyl phosphate <=> UMP + MurAc(oyl-L-Ala-D-gamma-Glu-L-Lys-D-Ala-D-Ala)-diphospho-undecaprenol (R05629, EC 2.7.8.13). Catalysed by phospho-N-acetylmuramoyl-pentapeptide-transferase: mraY.
MurAc(oyl-L-Ala-D-gamma-Glu-L-Lys-D-Ala-D-Ala)-diphospho-undecaprenol <=> Undecaprenyl-diphospho-N-acetylmuramoyl-(N-acetylglucosamine)-L-alanyl-gamma-D-glutamyl-L-lysyl-D-alanyl-D-alanine. MurAc(oyl-L-Ala-D-gamma-Glu-L-Lys-D-Ala-D-Ala)-diphospho-undecaprenol + UDP-N-acetyl-alpha-D-glucosamine <=> Undecaprenyl-diphospho-N-acetylmuramoyl-(N-acetylglucosamine)-L-alanyl-gamma-D-glutamyl-L-lysyl-D-alanyl-D-alanine + UDP (R05662, EC 2.4.1.227). Catalysed by UDP-N-acetylglucosamine--N-acetylmuramyl-(pentapeptide) pyrophosphoryl-undecaprenol N-acetylglucosamine transferase: AI22_10095.
XTP <=> Xanthosine 5'-phosphate. XTP + H2O <=> Xanthosine 5'-phosphate + Diphosphate (R02720, EC 3.6.1.66). Catalysed by XTP/dITP diphosphohydrolase: AI22_01940.
5-Hydroxyindoleacetaldehyde <=> Serotonin. Serotonin + H2O + Oxygen <=> 5-Hydroxyindoleacetaldehyde + Ammonia + Hydrogen peroxide (R02908, EC 1.4.3.4). Catalysed by monoamine oxidase: AI22_01765.
Pantetheine <=> Pantetheine 4'-phosphate. ATP + Pantetheine <=> ADP + Pantetheine 4'-phosphate (R02971, EC 2.7.1.33). Catalysed by type III pantothenate kinase: AI22_00505.
UDP-N-acetylmuramoyl-L-alanine <=> UDP-N-acetylmuramate. ATP + UDP-N-acetylmuramate + L-Alanine <=> ADP + Orthophosphate + UDP-N-acetylmuramoyl-L-alanine (R03193, EC 6.3.2.8). Catalysed by UDP-N-acetylmuramate--alanine ligase: murC (AI22_10100).
4-Trimethylammoniobutanal <=> 4-Trimethylammoniobutanoate. 4-Trimethylammoniobutanal + NAD+ + H2O <=> 4-Trimethylammoniobutanoate + NADH + H+ (R03283, EC 1.2.1.3). Catalysed by aldehyde dehydrogenase (NAD+): AI22_07400.
3-Hydroxyphenylacetate <=> 3,4-Dihydroxyphenylacetate. 3-Hydroxyphenylacetate + Oxygen + NADH + H+ <=> 3,4-Dihydroxyphenylacetate + NAD+ + H2O (R03299, EC 1.14.14.9). Catalysed by 4-hydroxyphenylacetate 3-monooxygenase: AI22_29240; flavin reductase (NADH): hpaC.
2-Carboxy-2,5-dihydro-5-oxofuran-2-acetate <=> 3-Carboxy-cis,cis-muconate (R03307, EC 5.5.1.2). Catalysed by 3-carboxy-cis,cis-muconate cycloisomerase: AI22_02760.
3-Carboxy-cis,cis-muconate <=> 3,4-Dihydroxybenzoate. 3,4-Dihydroxybenzoate + Oxygen <=> 3-Carboxy-cis,cis-muconate (R01631, EC 1.13.11.3). Catalysed by protocatechuate 3,4-dioxygenase, alpha subunit: AI22_03115; protocatechuate 3,4-dioxygenase, beta subunit: AI22_03120.
2-Carboxy-2,5-dihydro-5-oxofuran-2-acetate <=> 2-Oxo-2,3-dihydrofuran-5-acetate. 2-Carboxy-2,5-dihydro-5-oxofuran-2-acetate <=> 2-Oxo-2,3-dihydrofuran-5-acetate + CO2 (R03470, EC 4.1.1.44). Catalysed by 4-carboxymuconolactone decarboxylase: AI22_02750, AI22_09720.
3'-AMP <=> Adenosine. 3'-AMP + H2O <=> Adenosine + Orthophosphate (R01562, EC 3.1.3.6). Catalysed by 5'/3'-nucleotidase: AI22_26620.
3'-UMP <=> Uridine. 3'-UMP + H2O <=> Uridine + Orthophosphate (R01877, EC 3.1.3.6). Catalysed by 5'/3'-nucleotidase: AI22_26620.
Cyanate <=> Carbamate. Cyanate + H+ + HCO3- <=> CO2 + Carbamate (R03546, EC 4.2.1.104). Catalysed by cyanate lyase: AI22_18355.
Carbamate <=> Carbamoyl phosphate. ATP + Carbamate <=> ADP + Carbamoyl phosphate (R01395, EC 2.7.2.2, 6.3.5.5). Catalysed by carbamate kinase: AI22_05995; carbamoyl-phosphate synthase large subunit: carB; carbamoyl-phosphate synthase small subunit: AI22_08130.
Hydrogen selenide <=> Selenophosphoric acid. ATP + Hydrogen selenide + H2O <=> AMP + Selenophosphoric acid + Orthophosphate (R03595, EC 2.7.9.3). Catalysed by selenide, water dikinase: AI22_16175.
Selenophosphoric acid <=> L-Selenocysteinyl-tRNA(Sec). L-Seryl-tRNA(Sec) + Selenophosphoric acid <=> L-Selenocysteinyl-tRNA(Sec) + Orthophosphate (R08219, EC 2.9.1.1). Catalysed by L-seryl-tRNA(Ser) seleniumtransferase: AI22_07870.
Glutaminyl-tRNA <=> L-Glutamine. ATP + L-Glutamine + tRNA(Gln) <=> AMP + Diphosphate + Glutaminyl-tRNA (R03652, EC 6.1.1.18). Catalysed by glutaminyl-tRNA synthetase: AI22_16965.
Aminoacetone <=> Methylglyoxal. Aminoacetone + H2O + Oxygen <=> Methylglyoxal + Ammonia + Hydrogen peroxide (R02529, EC 1.4.3.4). Catalysed by monoamine oxidase: AI22_01765.
Phylloquinone <=> Phylloquinol. Phylloquinone + NADH + H+ <=> Phylloquinol + NAD+ (R03816, EC 1.6.5.2). Catalysed by NAD(P)H dehydrogenase (quinone): AI22_07010, AI22_11760, AI22_14180, AI22_14185; NAD(P)H dehydrogenase (quinone): AI22_12270.
Glutaminyl-tRNA <=> L-Glutamyl-tRNA(Gln). Glutaminyl-tRNA + L-Glutamate + Orthophosphate + ADP <=> L-Glutamyl-tRNA(Gln) + L-Glutamine + ATP + H2O (R03905, EC 6.3.5.7). Catalysed by aspartyl-tRNA(Asn)/glutamyl-tRNA(Gln) amidotransferase subunit A: AI22_09735; aspartyl-tRNA(Asn)/glutamyl-tRNA(Gln) amidotransferase subunit B: gatB (AI22_09730); aspartyl-tRNA(Asn)/glutamyl-tRNA(Gln) amidotransferase subunit C: AI22_09740.
3'-CMP <=> Cytidine. 3'-CMP + H2O <=> Cytidine + Orthophosphate (R02370, EC 3.1.3.6). Catalysed by 5'/3'-nucleotidase: AI22_26620.
2-Hydroxyglutarate <=> 2-Hydroxyglutaryl-CoA. Acetyl-CoA + 2-Hydroxyglutarate <=> Acetate + 2-Hydroxyglutaryl-CoA (R04000, EC 2.8.3.12). Catalysed by glutaconate CoA-transferase, subunit A: AI22_02780; glutaconate CoA-transferase, subunit B: AI22_02775.
3-Hydroxyisovaleryl-CoA <=> 3-Methylcrotonyl-CoA. 3-Hydroxyisovaleryl-CoA <=> 3-Methylcrotonyl-CoA + H2O (R04137, EC 4.2.1.17). Catalysed by enoyl-CoA hydratase: AI22_16110, AI22_26450; 3-hydroxyacyl-CoA dehydrogenase / enoyl-CoA hydratase / 3-hydroxybutyryl-CoA epimerase: AI22_16670; 3-hydroxyacyl-CoA dehydrogenase / enoyl-CoA hydratase / 3-hydroxybutyryl-CoA epimerase / enoyl-CoA isomerase: fadB.
2-Aminoethylphosphonate <=> Phosphonoacetaldehyde. 2-Aminoethylphosphonate + Pyruvate <=> Phosphonoacetaldehyde + L-Alanine (R04152, EC 2.6.1.37). Catalysed by 2-aminoethylphosphonate-pyruvate transaminase: AI22_15245.
(2S,3S)-3-Hydroxy-2-methylbutanoyl-CoA <=> 2-Methylacetoacetyl-CoA. (2S,3S)-3-Hydroxy-2-methylbutanoyl-CoA + NAD+ <=> 2-Methylacetoacetyl-CoA + NADH + H+ (R04203, EC 1.1.1.35). Catalysed by 3-hydroxyacyl-CoA dehydrogenase / enoyl-CoA hydratase / 3-hydroxybutyryl-CoA epimerase: AI22_16670; 3-hydroxyacyl-CoA dehydrogenase / enoyl-CoA hydratase / 3-hydroxybutyryl-CoA epimerase / enoyl-CoA isomerase: fadB.
(2S,3S)-3-Hydroxy-2-methylbutanoyl-CoA <=> 2-Methylbut-2-enoyl-CoA. (2S,3S)-3-Hydroxy-2-methylbutanoyl-CoA <=> 2-Methylbut-2-enoyl-CoA + H2O (R04204, EC 4.2.1.17). Catalysed by enoyl-CoA hydratase: AI22_16110, AI22_26450; 3-hydroxyacyl-CoA dehydrogenase / enoyl-CoA hydratase / 3-hydroxybutyryl-CoA epimerase: AI22_16670; 3-hydroxyacyl-CoA dehydrogenase / enoyl-CoA hydratase / 3-hydroxybutyryl-CoA epimerase / enoyl-CoA isomerase: fadB.
2-Methylbut-2-enoyl-CoA <=> (S)-2-Methylbutanoyl-CoA. (S)-2-Methylbutanoyl-CoA + Acceptor <=> 2-Methylbut-2-enoyl-CoA + Reduced acceptor (R03172, EC 1.3.8.1, 1.3.8.7). Catalysed by butyryl-CoA dehydrogenase: AI22_21045; acyl-CoA dehydrogenase: AI22_06910, AI22_06990, AI22_11895, AI22_15635, AI22_19175, AI22_21035.
trans-3-Hydroxy-L-proline <=> 1-Pyrroline-2-carboxylate. trans-3-Hydroxy-L-proline <=> 1-Pyrroline-2-carboxylate + H2O (R04374, EC 4.2.1.77). Catalysed by trans-L-3-hydroxyproline dehydratase: AI22_14325.
O-1-Alk-1-enyl-2-acyl-sn-glycero-3-phosphoethanolamine <=> 1-Alkenyl-2-acylglycerol. O-1-Alk-1-enyl-2-acyl-sn-glycero-3-phosphoethanolamine + H2O <=> 1-Alkenyl-2-acylglycerol + Ethanolamine phosphate (R07381, EC 3.1.4.3). Catalysed by phospholipase C: AI22_11715, AI22_25135.
5-Hydroxyindoleacetaldehyde <=> 5-Hydroxyindoleacetate. 5-Hydroxyindoleacetaldehyde + NAD+ + H2O <=> 5-Hydroxyindoleacetate + H+ + NADH (R04903, EC 1.2.1.3). Catalysed by aldehyde dehydrogenase (NAD+): AI22_07400.
5-Hydroxykynurenamine <=> 4,6-Dihydroxyquinoline. 5-Hydroxykynurenamine + H2O + Oxygen <=> 4,6-Dihydroxyquinoline + Ammonia + Hydrogen peroxide + H2O (R04908, EC 1.4.3.4). Catalysed by monoamine oxidase: AI22_01765.
Se-Methyl-L-selenocysteine <=> Methaneselenol. Se-Methyl-L-selenocysteine + H2O <=> Pyruvate + Ammonia + Methaneselenol (R09366, EC 4.4.1.1). Catalysed by cystathionine gamma-lyase: AI22_01870.
Selenohomocysteine <=> L-Selenomethionine. Selenohomocysteine + 5-Methyltetrahydropteroyltri-L-glutamate <=> L-Selenomethionine + Tetrahydropteroyltri-L-glutamate (R09365, EC 2.1.1.13, 2.1.1.14). Catalysed by 5-methyltetrahydrofolate--homocysteine methyltransferase: metH; 5-methyltetrahydropteroyltriglutamate--homocysteine methyltransferase: AI22_17695.
L-Selenomethionine <=> Methaneselenol. L-Selenomethionine + H2O <=> Methaneselenol + Ammonia + 2-Oxobutanoate (R04770, EC 4.4.1.1). Catalysed by cystathionine gamma-lyase: AI22_01870.
L-Selenomethionine <=> Selenomethionyl-tRNA(Met). ATP + L-Selenomethionine + tRNA(Met) <=> AMP + Diphosphate + Selenomethionyl-tRNA(Met) (R04773, EC 6.1.1.10). Catalysed by methionyl-tRNA synthetase: metG (AI22_25995).
Guanosine 3'-phosphate <=> Guanosine. Guanosine 3'-phosphate + H2O <=> Guanosine + Orthophosphate (R02148, EC 3.1.3.6). Catalysed by 5'/3'-nucleotidase: AI22_26620.
Ethanol <=> Acetaldehyde. Ethanol + 2 Ferricytochrome c <=> 2 Ferrocytochrome c + Acetaldehyde + 2 H+ (R05198, EC 1.1.2.8). Catalysed by alcohol dehydrogenase (cytochrome c): AI22_17990.
trans-3-Chloroacrylic acid <=> trans-3-Chloroallyl aldehyde. trans-3-Chloroallyl aldehyde + H2O <=> trans-3-Chloroacrylic acid + 2 H+ (R05237, EC 1.2.1.3). Catalysed by aldehyde dehydrogenase (NAD+): AI22_07400.
trans-3-Chloroallyl aldehyde <=> trans-3-Chloro-2-propene-1-ol. trans-3-Chloro-2-propene-1-ol + NAD+ <=> trans-3-Chloroallyl aldehyde + NADH + H+ (R05233, EC 1.1.1.1). Catalysed by S-(hydroxymethyl)glutathione dehydrogenase / alcohol dehydrogenase: AI22_26640; alcohol dehydrogenase, propanol-preferring: AI22_04670.
cis-3-Chloroacrylic acid <=> cis-3-Chloroallyl aldehyde. cis-3-Chloroallyl aldehyde + H2O <=> cis-3-Chloroacrylic acid + 2 H+ (R05238, EC 1.2.1.3). Catalysed by aldehyde dehydrogenase (NAD+): AI22_07400.
cis-3-Chloroallyl aldehyde <=> cis-3-Chloro-2-propene-1-ol. cis-3-Chloro-2-propene-1-ol + NAD+ <=> cis-3-Chloroallyl aldehyde + NADH + H+ (R05234, EC 1.1.1.1). Catalysed by S-(hydroxymethyl)glutathione dehydrogenase / alcohol dehydrogenase: AI22_26640; alcohol dehydrogenase, propanol-preferring: AI22_04670.
Chloroacetic acid <=> Chloroacetaldehyde. Chloroacetaldehyde + NAD+ + H2O <=> Chloroacetic acid + NADH + H+ (R05286, EC 1.2.1.3). Catalysed by aldehyde dehydrogenase (NAD+): AI22_07400.
Chloroacetaldehyde <=> 2-Chloroethanol. 2-Chloroethanol + 2 Ferricytochrome c <=> Chloroacetaldehyde + 2 Ferrocytochrome c + 2 H+ (R05285, EC 1.1.2.8). Catalysed by alcohol dehydrogenase (cytochrome c): AI22_17990.
Chloroacetic acid <=> Glycolate. Chloroacetic acid + H2O <=> Glycolate + Hydrochloric acid (R05287, EC 3.8.1.2, 3.8.1.3). Catalysed by 2-haloacid dehalogenase: AI22_11560; haloacetate dehalogenase: AI22_18520.
Adipyl-CoA <=> 5-Carboxy-2-pentenoyl-CoA. Adipyl-CoA + FAD <=> 5-Carboxy-2-pentenoyl-CoA + FADH2 (R06943, EC 1.3.99.-). Catalysed by acyl-CoA dehydrogenase: AI22_16120.
cis-2-Chloro-4-carboxymethylenebut-2-en-1,4-olide <=> 2-Chloromaleylacetate. cis-2-Chloro-4-carboxymethylenebut-2-en-1,4-olide + H2O <=> 2-Chloromaleylacetate (R05511, EC 3.1.1.45). Catalysed by carboxymethylenebutenolidase: AI22_21720.
Cobalt-precorrin 3 <=> Cobalt-precorrin 4. Cobalt-precorrin 3 + S-Adenosyl-L-methionine <=> Cobalt-precorrin 4 + S-Adenosyl-L-homocysteine (R05809, EC 2.1.1.131). Catalysed by cobalt-precorrin 5A hydrolase / cobalt-factor III methyltransferase / precorrin-3B C17-methyltransferase: AI22_22975.
L-Allothreonine <=> Glycine. L-Allothreonine <=> Glycine + Acetaldehyde (R06171, EC 4.1.2.48). Catalysed by threonine aldolase: AI22_04740, AI22_12010.
2-Fluorobenzoate <=> 2-Fluorocyclohexadiene-cis,cis-1,2-diol-1-carboxylate. 2-Fluorobenzoate + NADH + H+ + Oxygen <=> 2-Fluorocyclohexadiene-cis,cis-1,2-diol-1-carboxylate + NAD+ (R08100, EC 1.14.12.10). Catalysed by benzoate/toluate 1,2-dioxygenase subunit alpha: AI22_20865; benzoate/toluate 1,2-dioxygenase subunit beta: AI22_20860; benzoate/toluate 1,2-dioxygenase reductase component: AI22_20855.
3-Fluorobenzoate <=> 5-Fluorocyclohexadiene-cis,cis-1,2-diol-1-carboxylate. 3-Fluorobenzoate + NADH + H+ + Oxygen <=> 5-Fluorocyclohexadiene-cis,cis-1,2-diol-1-carboxylate + NAD+ (R08109, EC 1.14.12.10). Catalysed by benzoate/toluate 1,2-dioxygenase subunit alpha: AI22_20865; benzoate/toluate 1,2-dioxygenase subunit beta: AI22_20860; benzoate/toluate 1,2-dioxygenase reductase component: AI22_20855.
5-Fluorocyclohexadiene-cis,cis-1,2-diol-1-carboxylate <=> 4-Fluorocatechol. 5-Fluorocyclohexadiene-cis,cis-1,2-diol-1-carboxylate + NAD+ <=> 4-Fluorocatechol + NADH + CO2 + H+ (R08112, EC 1.3.1.25). Catalysed by dihydroxycyclohexadiene carboxylate dehydrogenase: benD.
4-Fluorocatechol <=> 3-Fluoro-cis,cis-muconate. 4-Fluorocatechol + Oxygen <=> 3-Fluoro-cis,cis-muconate (R08115, EC 1.13.11.1). Catalysed by catechol 1,2-dioxygenase: AI22_20810.
3-Fluoro-cis,cis-muconate <=> 4-Fluoromuconolactone (R08116, EC 5.5.1.1). Catalysed by muconate cycloisomerase: AI22_20820.
4-Fluoromuconolactone <=> 2-Maleylacetate. 4-Fluoromuconolactone + H2O <=> 2-Maleylacetate + Hydrofluoric acid (R08121, EC 3.1.1.45). Catalysed by carboxymethylenebutenolidase: AI22_21720.
4-Fluorobenzoate <=> 4-Fluorocyclohexadiene-cis,cis-1,2-diol-1-carboxylate. 4-Fluorobenzoate + NADH + H+ + Oxygen <=> 4-Fluorocyclohexadiene-cis,cis-1,2-diol-1-carboxylate + NAD+ (R08110, EC 1.14.12.10). Catalysed by benzoate/toluate 1,2-dioxygenase subunit alpha: AI22_20865; benzoate/toluate 1,2-dioxygenase subunit beta: AI22_20860; benzoate/toluate 1,2-dioxygenase reductase component: AI22_20855.
4-Fluorocyclohexadiene-cis,cis-1,2-diol-1-carboxylate <=> 4-Fluorocatechol. 4-Fluorocyclohexadiene-cis,cis-1,2-diol-1-carboxylate + NAD+ <=> 4-Fluorocatechol + NADH + CO2 + H+ (R08113, EC 1.3.1.25). Catalysed by dihydroxycyclohexadiene carboxylate dehydrogenase: benD.
Ethanol <=> Acetaldehyde. Ethanol + Ubiquinone <=> Acetaldehyde + Ubiquinol (R09479, EC 1.1.5.5). Catalysed by alcohol dehydrogenase (quinone), cytochrome c subunit: AI22_19565.
FADH2 <=> FAD. FADH2 + NAD+ <=> FAD + NADH + H+ (R09748, EC 1.5.1.36). Catalysed by flavin reductase (NADH): hpaC.
Reduced riboflavin <=> Riboflavin. Reduced riboflavin + NAD+ <=> Riboflavin + NADH + H+ (R09750, EC 1.5.1.36). Catalysed by flavin reductase (NADH): hpaC.
Linamarin <=> Acetone cyanohydrin. Linamarin + H2O <=> Acetone cyanohydrin + beta-D-Glucose (R10040, EC 3.2.1.21). Catalysed by beta-glucosidase: AI22_16610.
(S)-2-Aminobutanoate <=> 2-Oxobutanoate. (S)-2-Aminobutanoate + 2-Oxoglutarate <=> 2-Oxobutanoate + L-Glutamate (R10991, EC 2.6.1.42). Catalysed by branched-chain amino acid aminotransferase: AI22_06810.
(S)-2-Aminobutanoate <=> gamma-L-Glutamyl-L-2-aminobutyrate. ATP + L-Glutamate + (S)-2-Aminobutanoate <=> ADP + Orthophosphate + gamma-L-Glutamyl-L-2-aminobutyrate (R10993, EC 6.3.2.2). Catalysed by glutamate---cysteine ligase: AI22_05840.
gamma-L-Glutamyl-L-2-aminobutyrate <=> Ophthalmate. ATP + gamma-L-Glutamyl-L-2-aminobutyrate + Glycine <=> ADP + Orthophosphate + Ophthalmate (R10994, EC 6.3.2.3). Catalysed by glutathione synthase: AI22_01835.
H. pylori KDO2-lipid IVA <=> Stearoyl-KDO2-lipid IVA. Octadecanoyl-[acyl-carrier protein] + H. pylori KDO2-lipid IVA <=> Stearoyl-KDO2-lipid IVA + Acyl-carrier protein (R12193, EC 2.3.1.-). Catalysed by Kdo2-lipid IVA lauroyltransferase/acyltransferase: AI22_03855, AI22_24715.
Acyl-[acyl-carrier protein] <=> Acyl phosphate. Acyl-[acyl-carrier protein] + Orthophosphate <=> Acyl phosphate + Acyl-carrier protein (R12240, EC 2.3.1.274). Catalysed by phosphate acyltransferase: AI22_23320.
Daidzin <=> Daidzein. Daidzin + H2O <=> Daidzein + beta-D-Glucose (R13051, EC 3.2.1.21). Catalysed by beta-glucosidase: AI22_16610.
Acyl-[acyl-carrier protein] + Malonyl-[acyl-carrier protein] <=> 3-Oxoacyl-[acyl-carrier protein] + CO2 + Acyl-carrier protein (R02768, EC 2.3.1.179, 2.3.1.41). Catalysed by 3-oxoacyl-[acyl-carrier-protein] synthase I: AI22_03390, AI22_16010; 3-oxoacyl-[acyl-carrier-protein] synthase II: AI22_15540, AI22_23300.

[Other genes on the map]
AI22_15735: cytochrome oxidase subunit I [K00404; EC 7.1.1.9]
AI22_15755: cytochrome oxidase subunit I [K00404; EC 7.1.1.9]
AI22_17320: cytochrome oxidase subunit I [K00404; EC 7.1.1.9]
AI22_29460: cytochrome oxidase subunit I [K00404; EC 7.1.1.9]
AI22_15730: peptidase S41 [K00405]
AI22_15750: peptidase S41 [K00405]
AI22_15720: cytochrome CBB3 [K00406]
AI22_15740: cytochrome CBB3 [K00406]
AI22_15725: cytochrome oxidase [K00407]
AI22_15745: cytochrome oxidase [K00407]
AI22_09995: iron-sulfur protein [K00411; EC 7.1.1.8]
AI22_10000: cytochrome B [K00412]
AI22_10005: cytochrome C [K00413]
AI22_02470: aminotransferase [K00507; EC 1.14.19.1]
AI22_03955: F0F1 ATP synthase subunit A [K02108]
AI22_03965: F0F1 ATP synthase subunit B [K02109]
AI22_03960: F0F1 ATP synthase subunit C [K02110]
AI22_03975: F0F1 ATP synthase subunit alpha [K02111; EC 7.1.2.2, 7.2.2.1]
AI22_03985: F0F1 ATP synthase subunit beta [K02112; EC 7.1.2.2, 7.2.2.1]
AI22_03970: F0F1 ATP synthase subunit delta [K02113]
atpC (AI22_03990): F0F1 ATP synthase subunit epsilon [K02114]
AI22_03980: F0F1 ATP synthase subunit gamma [K02115]
AI22_03345: cysteine synthase [K02258]
AI22_03350: cytochrome oxidase subunit I [K02274; EC 7.1.1.9]
AI22_03355: cytochrome B559 subunit alpha [K02275; EC 7.1.1.9]
AI22_03340: MFS transporter [K02276; EC 7.1.1.9]
AI22_15290: cytochrome O ubiquinol oxidase [K02299]
AI22_15295: cytochrome O ubiquinol oxidase [K02300]
AI22_06820: ADP-heptose:LPS heptosyl transferase [K02841; EC 2.4.99.23]
AI22_06815: ADP-heptose--LPS heptosyltransferase [K02843; EC 2.4.99.24]
AI22_06825: glucosyltransferase [K02844; EC 2.4.1.-]
AI22_06830: lipopolysaccharide core heptose(I) kinase RfaP [K02848; EC 2.7.1.235]
AI22_10065: cell division protein [K03587; EC 3.4.16.4]
AI22_19595: cell division protein [K03587; EC 3.4.16.4]
AI22_01985: peptidoglycan transglycosylase [K03814; EC 2.4.99.28]
AI22_07375: Rieske (2Fe-2S) protein [K03862; EC 1.14.13.82]
AI22_07370: Vanillate O-demethylase oxidoreductase [K03863]
AI22_09450: FAD-dependent pyridine nucleotide-disulfide oxidoreductase [K03885; EC 1.6.5.9]
AI22_21770: FAD-dependent pyridine nucleotide-disulfide oxidoreductase [K03885; EC 1.6.5.9]
AI22_08435: penicillin-binding protein 1B [K05365; EC 2.4.99.28, 3.4.16.4]
AI22_06650: peptidase [K05366; EC 2.4.99.28, 3.4.16.4]
AI22_28800: penicillin-binding protein 2 [K05515; EC 3.4.16.4]
AI22_28780: D-alanyl-D-alanine carboxypeptidase [K07258; EC 3.4.16.4]
AI22_23720: D-alanyl-D-alanine carboxypeptidase [K07259; EC 3.4.16.4, 3.4.21.-]
AI22_01290: cytochrome C biogenesis protein CcsA [K08738]
AI22_20175: L-ornithine 5-monooxygenase [K10531; EC 1.14.13.195, 1.14.13.196]
AI22_21235: monooxygenase [K17940; EC 1.14.13.182]
AI22_12955: PqsB [K18001; EC 2.3.1.230]
AI22_12960: 3-ketoacyl-ACP synthase [K18002; EC 2.3.1.230]
AI22_12965: 3-oxoacyl-ACP synthase [K18003; EC 2.3.1.262]
AI22_12970: hypothetical protein [K20257; EC 3.1.2.32]
AI22_05375: phosphorylcholine phosphatase [K21830; EC 3.1.3.75]
AI22_07455: acyl-CoA desaturase [K22769; EC 1.14.19.-]
AI22_07450: ferredoxin [K22770]
AI22_28340: lipid carrier protein [K24843]

[Modules complete in this genome]
Valine/isoleucine biosynthesis, pyruvate => valine / 2-oxobutanoate => isoleucine (M00019)
Serine biosynthesis, glycerate-3P => serine (M00020)
Cysteine biosynthesis, serine => cysteine (M00021)
Shikimate pathway, phosphoenolpyruvate + erythrose-4P => chorismate (M00022)
Tryptophan biosynthesis, chorismate => tryptophan (M00023)
Phenylalanine biosynthesis, chorismate => phenylpyruvate => phenylalanine (M00024)
Riboflavin biosynthesis, plants and bacteria, GTP => riboflavin/FMN/FAD (M00125)
Tetrahydrofolate biosynthesis, GTP => THF (M00126)
Histidine biosynthesis, PRPP => histidine (M00026)
Ornithine biosynthesis, glutamate => ornithine (M00028)
Methionine degradation (M00035)
Pyrimidine degradation, uracil => beta-alanine, thymine => 3-aminoisobutanoate (M00046)
De novo purine biosynthesis, PRPP + glutamine => IMP (M00048)
Adenine ribonucleotide biosynthesis, IMP => ADP,ATP (M00049)
Guanine ribonucleotide biosynthesis, IMP => GDP,GTP (M00050)
Pyrimidine ribonucleotide biosynthesis, UMP => UDP/UTP,CDP/CTP (M00052)
Cytochrome c oxidase, cbb3-type (M00156)
Deoxyribonucleotide biosynthesis, ADP/GDP/CDP/UDP => dATP/dGTP/dCTP/dUTP (M00053)
Methionine salvage pathway (M00034)
Leucine degradation, leucine => acetoacetate + acetyl-CoA (M00036)
Tyrosine biosynthesis, chorismate => arogenate => tyrosine (M00040)
beta-Oxidation, acyl-CoA synthesis (M00086)
GABA biosynthesis, eukaryotes, putrescine => GABA (M00135)
CMP-KDO biosynthesis, ribulose-5P => CMP-KDO (M00063)
ADP-LDmanHep biosynthesis, sedoheptulose-7P => ADP-LDmanHep (M00064)
Cysteine biosynthesis, homocysteine + serine => cysteine (M00338)
Tyrosine degradation, tyrosine => homogentisate (M00044)
Histidine degradation, histidine => N-formiminoglutamate => glutamate (M00045)
NADH:quinone oxidoreductase, prokaryotes (M00144)
Succinate dehydrogenase, prokaryotes (M00149)
Citrate cycle, first carbon oxidation, oxaloacetate => 2-oxoglutarate (M00010)
Citrate cycle, second carbon oxidation, 2-oxoglutarate => oxaloacetate (M00011)
Glycolysis, core module involving three-carbon compounds (M00002)
Gluconeogenesis, oxaloacetate => fructose-6P (M00003)
PRPP biosynthesis, ribose-5P => PRPP (M00005)
NAD biosynthesis, aspartate => quinolinate => NAD (M00115)
Ubiquinone biosynthesis, prokaryotes, chorismate (+ polyprenyl-PP) => ubiquinol (M00117)
Glutathione biosynthesis, glutamate => glutathione (M00118)
Pantothenate biosynthesis, valine/L-aspartate => pantothenate (M00119)
Pentose phosphate pathway, non-oxidative phase, fructose-6P => ribose-5P (M00007)
Entner-Doudoroff pathway, glucose-6P => glyceraldehyde-3P + pyruvate (M00008)
Citrate cycle (TCA cycle, Krebs cycle) (M00009)
Proline biosynthesis, glutamate => proline (M00015)
Lysine biosynthesis, succinyl-DAP pathway, aspartate => lysine (M00016)
Threonine biosynthesis, aspartate => homoserine => threonine (M00018)
Coenzyme A biosynthesis, pantothenate => CoA (M00120)
Heme biosynthesis, plants and bacteria, glutamate => heme (M00121)
Cobalamin biosynthesis, cobyrinate a,c-diamide => cobalamin (M00122)
Biotin biosynthesis, pimeloyl-ACP/CoA => biotin (M00123)
Pyridoxal phosphate biosynthesis, erythrose-4P => pyridoxal-P (M00124)
Assimilatory sulfate reduction, sulfate => H2S (M00176)
Denitrification, nitrate => nitrogen (M00529)
Homoprotocatechuate degradation, homoprotocatechuate => 2-oxohept-3-enedioate (M00533)
Cytochrome bc1 complex respiratory unit (M00151)
Cytochrome c oxidase, prokaryotes (M00155)
UDP-Glc biosynthesis, Glc => UDP-Glc (M00549)
Betaine biosynthesis, choline => betaine (M00555)
Glycine cleavage system (M00621)
Und-P-alpha-L-Ara4N biosynthesis, UDP-Glc => UDP-L-Ara4FN => Und-P-alpha-L-Ara4N (M00761)
Cytochrome o ubiquinol oxidase (M00417)
Benzoate degradation, benzoate => catechol / methylbenzoate => methylcatechol (M00551)
Anthranilate degradation, anthranilate => catechol (M00637)
Catechol ortho-cleavage, catechol => 3-oxoadipate (M00568)
Isoleucine biosynthesis, threonine => 2-oxobutanoate => isoleucine (M00570)
Pimeloyl-ACP biosynthesis, BioC-BioH pathway, malonyl-ACP => pimeloyl-ACP (M00572)
F-type ATPase, prokaryotes and chloroplasts (M00157)
Phosphate acetyltransferase-acetate kinase pathway, acetyl-CoA => acetate (M00579)
Leucine biosynthesis, 2-oxoisovalerate => 2-oxoisocaproate (M00432)
Fatty acid biosynthesis, initiation (M00082)
Fatty acid biosynthesis, elongation (M00083)
Pyruvate oxidation, pyruvate => acetyl-CoA (M00307)
beta-Oxidation (M00087)
Phosphatidylethanolamine (PE) biosynthesis, PA => PS => PE (M00093)
Arginine biosynthesis, ornithine => arginine (M00844)
Siroheme biosynthesis, glutamyl-tRNA => siroheme (M00846)
dTDP-L-Rha biosynthesis, Glc-1P => dTDP-L-Rha (M00793)
Pyocyanine biosynthesis, chorismate => pyocyanine (M00835)
Arginine succinyltransferase pathway, arginine => glutamate (M00879)
Lipoic acid biosynthesis, plants and bacteria, octanoyl-ACP => dihydrolipoyl-E2/H (M00881)
Molybdenum cofactor biosynthesis, GTP => molybdenum cofactor (M00880)
Pyrimidine deoxyribonucleotide biosynthesis, UDP => dTTP (M00938)
Betaine degradation, bacteria, betaine => pyruvate (M00975)
D-Arginine racemization, D-arginine => L-arginine (M00947)
Hydroxyproline degradation, trans-4-hydroxy-L-proline => 2-oxoglutarate (M00948)
Proline degradation, proline => glutamate (M00970)
Guanine ribonucleotide degradation, GMP => Urate (M00959)
UDP-GlcNAc biosynthesis, prokaryotes, Fru-6P => UDP-GlcNAc (M00909)
Adenine ribonucleotide degradation, AMP => Urate (M00958)
Ubiquinone biosynthesis, O2-independent, prokaryotes, chorismate (+ polyprenyl-PP) => ubiquinol (M00989)
UDP-MurNAc biosynthesis, Fru-6P => UDP-MurNAc (M00995)
PQS (Pseudomonas quinolone signal) biosynthesis, anthranilate (+ octanoyl-CoA) => HHQ => PQS (M01065)
PreQ1 biosynthesis, GTP => 7-Aminomethyl-7-deazaguanine (M00988)
UDP-QuiNAc biosynthesis, UDP-GlcNAc => UDP-QuiNAc (M01009)
Methylcitrate cycle (M00982)
GDP-Man biosynthesis, Fru-6P => GDP-Man (M01000)
GDP-D-Rha biosynthesis, GDP-Man => GDP-D-Rha (M01018)

[Related pathways]
Glycolysis / Gluconeogenesis; Citrate cycle (TCA cycle); Pentose phosphate pathway; Pentose and glucuronate interconversions; Fructose and mannose metabolism; Galactose metabolism; Ascorbate and aldarate metabolism; Fatty acid biosynthesis; Fatty acid degradation; Ubiquinone and other terpenoid-quinone biosynthesis; Oxidative phosphorylation; Arginine biosynthesis; Purine metabolism; Pyrimidine metabolism; Alanine, aspartate and glutamate metabolism; Glycine, serine and threonine metabolism; Monobactam biosynthesis; Cysteine and methionine metabolism; Valine, leucine and isoleucine degradation; Valine, leucine and isoleucine biosynthesis; Lysine biosynthesis; Lysine degradation; Arginine and proline metabolism; Carbapenem biosynthesis; Histidine metabolism; Tyrosine metabolism; Phenylalanine metabolism; Chlorocyclohexane and chlorobenzene degradation; Benzoate degradation; Fluorobenzoate degradation; Tryptophan metabolism; Phenylalanine, tyrosine and tryptophan biosynthesis; Novobiocin biosynthesis; Phenazine biosynthesis; beta-Alanine metabolism; Taurine and hypotaurine metabolism; Phosphonate and phosphinate metabolism; Selenocompound metabolism; Cyanoamino acid metabolism; D-Amino acid metabolism; Glutathione metabolism; Starch and sucrose metabolism; Amino sugar and nucleotide sugar metabolism; Streptomycin biosynthesis; Polyketide sugar unit biosynthesis; Acarbose and validamycin biosynthesis; Lipopolysaccharide biosynthesis; O-Antigen nucleotide sugar biosynthesis; Exopolysaccharide biosynthesis; Peptidoglycan biosynthesis; Teichoic acid biosynthesis; Glycerolipid metabolism; Inositol phosphate metabolism; Glycerophospholipid metabolism; Ether lipid metabolism; alpha-Linolenic acid metabolism; Sphingolipid metabolism; Pyruvate metabolism; Xylene degradation; Toluene degradation; Chloroalkane and chloroalkene degradation; Naphthalene degradation; Aminobenzoate degradation; Glyoxylate and dicarboxylate metabolism; Nitrotoluene degradation; Propanoate metabolism; Styrene degradation; Butanoate metabolism; C5-Branched dibasic acid metabolism; One carbon pool by folate; Methane metabolism; Thiamine metabolism; Riboflavin metabolism; Vitamin B6 metabolism; Nicotinate and nicotinamide metabolism; Pantothenate and CoA biosynthesis; Biotin metabolism; Lipoic acid metabolism; Folate biosynthesis; Atrazine degradation; Porphyrin metabolism; Terpenoid backbone biosynthesis; Pinene, camphor and geraniol degradation; Nitrogen metabolism; Sulfur metabolism; Caprolactam degradation; Degradation of flavonoids; Biosynthesis of various other secondary metabolites; Biosynthesis of various plant secondary metabolites; Biosynthesis of unsaturated fatty acids; Biosynthesis of siderophore group nonribosomal peptides
